Benzoate degradation in Acinetobacter sp OIFC021
Subsystem of AGORA2 Acinetobacter sp OIFC021, a genome-scale metabolic model of Acinetobacter sp OIFC021, version 2.01. It holds 11 reactions and 15 genes.

1. 2-Oxo-2,5-dihydrofuran-5-acetate delta3-delat2-isomerase, EC 5.3.3.4
   Muconolactone ⇌ 5-Oxo-4,5-dihydrofuran-2-acetate  (cytosol)
   Genes: ACIN5021_RS14120

2. 3-oxoadipate enol-lactone hydrolase, EC 3.1.1.24
   5-Oxo-4,5-dihydrofuran-2-acetate + H2O → 3-Oxoadipate + H+  (cytosol)
   Genes: ACIN5021_RS07050 or ACIN5021_RS07225

3. protocatechuate 3,4-dioxygenase, EC 1.13.11.3
   Protocatechuate + O2 → 3-Carboxy-cis,cis-muconate + 2 H+  (cytosol)
   Genes: ACIN5021_RS07070 or ACIN5021_RS07065

4. 2-Carboxy-2,5-dihydro-5-oxofuran-2-acetate lyase (decyclizing), EC 5.5.1.2
   2-Carboxy-2,5-dihydro-5-oxofuran-2-acetate ⇌ 3-Carboxy-cis,cis-muconate + H+  (cytosol)
   Genes: ACIN5021_RS07045

5. 3-oxoadipyl-CoA thiolase, EC 2.3.1.174
   CoA + 3-Oxoadipyl-CoA → Acetyl-CoA + Succinyl-CoA  (cytosol)

6. benzoate 1,2-dioxygenase, EC 1.14.12.10
   benzoate + H+ + NADH + O2 → cis-1,2-dihydroxycyclohexa-3,5-diene-1-carboxylate + NAD+  (cytosol)
   Genes: ACIN5021_RS11925 or (ACIN5021_RS06775 or ACIN5021_RS07180 or ACIN5021_RS11930)

7. 1,2-dihydrodihydroxybenzoate dehydrogenase, EC 1.3.1.25
   cis-1,2-dihydroxycyclohexa-3,5-diene-1-carboxylate + NAD+ → Catechol + CO2 + H+ + NADH  (cytosol)
   Genes: ACIN5021_RS06760

8. catechol 1,2-dioxygenase, EC 1.13.11.1
   Catechol + O2 → cis,cis-Muconate + H+  (cytosol)
   Genes: ACIN5021_RS14115

9. muconate cycloisomerase, EC 5.5.1.1
   cis,cis-Muconate + H+ ⇌ mucolactone  (cytosol)
   Genes: ACIN5021_RS14125

10. Benzoate 1,2-dioxygenase, NADP, EC 1.14.12.10
   benzoate + H+ + NADPH + O2 → cis-1,2-dihydroxycyclohexa-3,5-diene-1-carboxylate + NADP+  (cytosol)
   Genes: ACIN5021_RS11925 or (ACIN5021_RS11930 or ACIN5021_RS06775 or ACIN5021_RS07180)

11. 4-carboxymuconolactone decarboxylase, EC 4.1.1.44
   2-Carboxy-2,5-dihydro-5-oxofuran-2-acetate + H+ → 5-Oxo-4,5-dihydrofuran-2-acetate + CO2  (cytosol)
   Genes: ACIN5021_RS07060 or ACIN5021_RS19145